Purine metabolism in Mycoplasma genitalium M6320
Subsystem of Path2Models BMID000000142457, a genome-scale metabolic model of Mycoplasma genitalium M6320. It holds 34 reactions and 21 genes.
The model assigns no subsystems; reactions are grouped by the KEGG pathway of their KEGG reaction, so a group may be only a fragment of its pathway. Arrows are two-way because the pipeline did not curate directions.

1. ATP:pyruvate 2-O-phosphotransferase (MNXR4545_i), EC 2.7.1.40
   pyruvate + ATP <-> H(+) + ADP + phosphoenolpyruvate  (intracellular)
   Genes: CM1_01285

2. GTP:pyruvate 2-O-phosphotransferase (MNXR59149_i), EC 2.7.1.40
   H(+) + pyruvate + GTP <-> H(+) + GDP(2-) + phosphoenolpyruvate  (intracellular)
   Genes: CM1_01285

3. 2'-Deoxyguanosine 5'-diphosphate:oxidized-thioredoxin 2'-oxidoreductase (MNXR55888_i), EC 1.17.4.1
   thioredoxin + GDP(2-) <-> thioredoxin disulfide + H2O + dGDP  (intracellular)
   Genes: CM1_01370 or CM1_01380

4. ATP:dGMP phosphotransferase (MNXR55214_i), EC 2.7.4.12, 2.7.4.8
   dGDP + ADP <-> ATP + dGMP(2-)  (intracellular)
   Genes: CM1_00620

5. dGTP:pyruvate 2-O-phosphotransferase (MNXR59293_i), EC 2.7.1.40
   pyruvate + dGTP(3-) <-> H(+) + dGDP + phosphoenolpyruvate  (intracellular)
   Genes: CM1_01285

6. ATP:dGDP phosphotransferase (MNXR55762_i), EC 2.7.4.6
   H(+) + ATP + dGDP <-> dGTP(3-) + ADP  (intracellular)
   Genes: CM1_01285

7. Deoxyguanosine 5'-triphosphate:DNA deoxynucleotidyltransferase (DNA-directed) (MNXR14583_i), EC 2.7.7.7
   diphosphate(3-) + DNA <-> dGTP(3-) + DNA  (intracellular)
   Genes: CM1_00005 or CM1_00035 or CM1_00145 or CM1_01575 or CM1_01580 or CM1_01895 or CM1_02525

8. Deoxyadenosine 5'-triphosphate:DNA deoxynucleotidyltransferase (DNA-directed) (MNXR14582_i), EC 2.7.7.7
   diphosphate(3-) + DNA <-> dATP + DNA  (intracellular)
   Genes: CM1_00005 or CM1_00035 or CM1_00145 or CM1_01575 or CM1_01580 or CM1_01895 or CM1_02525

9. dATP:pyruvate 2-O-phosphotransferase (MNXR59224_i), EC 2.7.1.40
   pyruvate + dATP <-> H(+) + dADP + phosphoenolpyruvate  (intracellular)
   Genes: CM1_01285

10. 2'-Deoxyadenosine 5'-diphosphate:oxidized-thioredoxin 2'-oxidoreductase (MNXR55886_i), EC 1.17.4.1
   thioredoxin + ADP <-> thioredoxin disulfide + H2O + dADP  (intracellular)
   Genes: CM1_01370 or CM1_01380

11. ATP:dAMP phosphotransferase (MNXR55198_i), EC 2.7.4.11, 2.7.4.3
   dADP + ADP <-> ATP + dAMP  (intracellular)
   Genes: CM1_00990

12. ATP:dADP phosphotransferase (MNXR55765_i), EC 2.7.4.6
   ATP + dADP <-> dATP + ADP  (intracellular)
   Genes: CM1_01285

13. ATP:GMP phosphotransferase (MNXR55568_i), EC 2.7.4.8
   H(+) + GMP(3-) + ATP <-> GDP(2-) + ADP  (intracellular)
   Genes: CM1_00620

14. ATP:GDP phosphotransferase (MNXR55757_i), EC 2.7.4.6, 2.7.4.8
   H(+) + GTP + ADP <-> ATP + GDP(2-)  (intracellular)
   Genes: CM1_01285

15. ATP:D-ribose-5-phosphate diphosphotransferase (MNXR55861_i), EC 2.7.6.1
   H(+) + AMP + 5-phosphoribosyl diphosphate <-> ATP + D-ribose 5-phosphate  (intracellular)
   Genes: CM1_00300

16. 5'-Inosinate phosphoribohydrolase (MNXR56494_i), EC 3.2.2.12
   hypoxanthine + D-ribose 5-phosphate <-> IMP(2-) + H2O  (intracellular)
   Genes: CM1_02740

17. IMP:diphosphate phospho-D-ribosyltransferase (MNXR55640_i), EC 2.4.2.8
   hypoxanthine + 5-phosphoribosyl diphosphate <-> diphosphate(3-) + IMP(2-)  (intracellular)
   Genes: CM1_02740

18. ATP:polynucleotide adenylyltransferase (MNXR59150_i), EC 2.7.7.19, 2.7.7.48, 2.7.7.6
   ATP + A 3'-phosphopolynucleotide <-> diphosphate(3-) + A 3'-phosphopolynucleotide  (intracellular)
   Genes: CM1_00100 or CM1_01020 or CM1_02080 or CM1_02085

19. GTP:RNA guanylyltransferase (DNA-directed) (MNXR59156_i), EC 2.7.7.48, 2.7.7.6
   A 3'-phosphopolynucleotide + GTP <-> diphosphate(3-) + A 3'-phosphopolynucleotide  (intracellular)
   Genes: CM1_00100 or CM1_01020 or CM1_02080 or CM1_02085

20. AMP:diphosphate phospho-D-ribosyltransferase (MNXR54984_i), EC 2.4.2.7, 2.4.2.8
   adenine + 5-phosphoribosyl diphosphate <-> diphosphate(3-) + AMP  (intracellular)
   Genes: CM1_01665

21. XMP:pyrophosphate phosphoribosyltransferase (MNXR56050_i), EC 2.4.2.22, 2.4.2.8
   9H-xanthine + 5-phosphoribosyl diphosphate <-> diphosphate(3-) + 5'-xanthylate(2-)  (intracellular)
   Genes: CM1_02740

22. GMP:diphosphate 5-phospho-alpha-D-ribosyltransferase (MNXR55611_i), EC 2.4.2.22, 2.4.2.7, 2.4.2.8
   guanine + 5-phosphoribosyl diphosphate <-> diphosphate(3-) + GMP(3-)  (intracellular)
   Genes: CM1_02740 or CM1_01665

23. 1-(5'-Phosphoribosyl)-5-amino-4-imidazolecarboxamide:pyrophosphate phosphoribosyltransferase (MNXR54985_i), EC 2.4.2.7
   5-phosphoribosyl diphosphate + 5-amino-4-imidazolecarboxyamide <-> diphosphate(3-) + 5-amino-1-(5-phospho-D-ribosyl)imidazole-4-carboxamide(2-)  (intracellular)
   Genes: CM1_01665

24. ATP:AMP phosphotransferase (MNXR479_i), EC 2.7.4.3
   AMP + ATP <-> 2 ADP  (intracellular)
   Genes: CM1_00990

25. Deoxyinosine:orthophosphate ribosyltransferase (MNXR4527_i), EC 2.4.2.1, 2.4.2.4
   hypoxanthine + 2-deoxy-alpha-D-ribose 1-phosphate(2-) <-> phosphate + 2'-deoxyinosine  (intracellular)
   Genes: CM1_00245

26. Adenosine:phosphate alpha-D-ribosyltransferase (MNXR4522_i), EC 2.4.2.1, 2.4.2.28
   adenosine + phosphate <-> adenine + alpha-D-ribose 1-phosphate(2-)  (intracellular)
   Genes: CM1_00245

27. Deoxyadenosine:orthophosphate ribosyltransferase (MNXR4523_i), EC 2.4.2.1, 2.4.2.4
   adenine + 2-deoxy-alpha-D-ribose 1-phosphate(2-) <-> 2'-deoxyadenosine + phosphate  (intracellular)
   Genes: CM1_00245

28. Adenosine ribohydrolase (MNXR56080_i), EC 3.2.2.1, 3.2.2.7, 3.2.2.8
   H2O + adenosine <-> adenine + beta-D-ribose  (intracellular)
   Genes: CM1_00245

29. Xanthosine:orthophosphate ribosyltransferase (MNXR4528_i), EC 2.4.2.-, 2.4.2.1
   9H-xanthine + alpha-D-ribose 1-phosphate(2-) <-> xanthosine + phosphate  (intracellular)
   Genes: CM1_00245

30. inosine:phosphate alpha-D-ribosyltransferase (MNXR4526_i), EC 2.4.2.1, 2.4.2.15, 2.4.2.44
   hypoxanthine + alpha-D-ribose 1-phosphate(2-) <-> inosine + phosphate  (intracellular)
   Genes: CM1_00245

31. guanosine:phosphate alpha-D-ribosyltransferase (MNXR4524_i), EC 2.4.2.1, 2.4.2.15
   guanine + alpha-D-ribose 1-phosphate(2-) <-> guanosine + phosphate  (intracellular)
   Genes: CM1_00245

32. Deoxyguanosine:orthophosphate ribosyltransferase (MNXR4525_i), EC 2.4.2.1, 2.4.2.4
   guanine + 2-deoxy-alpha-D-ribose 1-phosphate(2-) <-> 2'-deoxyguanosine + phosphate  (intracellular)
   Genes: CM1_00245

33. ATP:GTP 3'-diphosphotransferase (MNXR55610_i), EC 2.7.6.5
   H(+) + AMP + guanosine 3'-diphosphate 5'-triphosphate <-> ATP + GTP  (intracellular)
   Genes: CM1_01675

34. ATP:ADP phosphatransferase (MNXR883_i), EC 2.4.2.12, 2.7.4.6, 3.6.4.10
   ATP + ADP <-> ATP + ADP  (intracellular)
   Genes: CM1_01285